Cardiolipin Biosynthesis CL(8:0/12:0/i-15:0/19:0) (SMP0668397)

Organism: Rattus norvegicus
Category: Metabolite Pathway / Metabolic
Propagated by homology from SMP0227399

Summary
Cardiolipin (CL) is an important component of the inner mitochondrial membrane where it constitutes about 20% of the total lipid composition. It is essential for the optimal function of numerous enzymes that are involved in mitochondrial energy metabolism (Wikipedia). Cardiolipin biosynthesis occurs mainly in the mitochondria, but there also exists an alternative synthesis route for CDP-diacylglycerol that takes place in the endoplasmic reticulum. This second route may supplement this pathway. All membrane-localized enzymes are coloured dark green in the image. First, dihydroxyacetone phosphate (or glycerone phosphate) from glycolysis is used by the cytosolic enzyme glycerol-3-phosphate dehydrogenase [NAD(+)] to synthesize sn-glycerol 3-phosphate. Second, the mitochondrial outer membrane enzyme glycerol-3-phosphate acyltransferase esterifies an acyl-group to the sn-1 position of sn-glycerol 3-phosphate to form 1-acyl-sn-glycerol 3-phosphate (lysophosphatidic acid or LPA). Third, the enzyme 1-acyl-sn-glycerol-3-phosphate acyltransferase converts LPA into phosphatidic acid (PA or 1,2-diacyl-sn-glycerol 3-phosphate) by esterifying an acyl-group to the sn-2 position of the glycerol backbone. PA is then transferred to the inner mitochondrial membrane to continue cardiolipin synthesis. Fourth, magnesium-dependent phosphatidate cytidylyltransferase catalyzes the conversion of PA into CDP-diacylglycerol. Fifth, CDP-diacylglycerol--glycerol-3-phosphate 3-phosphatidyltransferase synthesizes phosphatidylglycerophosphate (PGP). Sixth, phosphatidylglycerophosphatase and protein-tyrosine phosphatase dephosphorylates PGP to form phosphatidylglycerol (PG). Last, cardiolipin synthase catalyzes the synthesis of cardiolipin by transferring a phosphatidyl group from a second CDP-diacylglycerol to PG. It requires a divalent metal cation cofactor.

References
PMID 15057822, PMID 22673903, PMID 15489334, PMID 15632090